# Bacterial chemotaxis - Arthrobacter sp. ERGS1:01
KEGG pathway are02030
Organism: Arthrobacter sp. ERGS1:01 (Prokaryotes > Bacteria > Actinomycetota > Arthrobacter)
Projected from a reference pathway through KEGG orthologs, so not all of it need apply to this organism.
Class: Cellular Processes > Cell motility

Interactions and regulation (reference wiring, genes placed by orthology)
Key: -> activation, -| inhibition, => induced expression, =| repressed expression, --- binding, -+- dissociation, ..> indirect effect, -/- lost interaction, ... state change.
the complex of AL755_00375 [fliN] + AL755_00370 [fliM] + AL755_00315 [fliG] ..> the complex of AL755_00355 [motA] + AL755_00360 [motB]
D-Ribose -> AL755_02510 [rbsB]/AL755_17930 [rbsB]

Genes
AL755_02510: LacI family transcriptional regulator [K10439]
AL755_17930: ribose ABC transporter substrate-binding protein [K10439]
AL755_00315: flagellar motor switch protein FliG [K02410]
AL755_00370: hypothetical protein [K02416]
AL755_00375: hypothetical protein [K02417]
AL755_00355: flagellar motor protein MotA [K02556]
AL755_00360: flagellar motor protein MotB [K02557]
